# De Novo Triacylglycerol Biosynthesis TG(i-19:0/a-25:0/10:0) (SMP0039703, PW040607)

Organism: Homo sapiens
Category: Metabolic

## Description
A triglyceride (TG, triacylglycerol, TAG, or triacylglyceride) is an ester derived from glycerol and three fatty acids. Triglycerides are the main constituents of body fat in humans and other animals, as well as vegetable fat. They are also present in the blood to enable the bidirectional transference of adipose fat and blood glucose from the liver, and are a major component of human skin oils. (Wikipedia) De novo biosynthesis of triglycerides is also known as the phosphatidic acid pathway, and it is mainly associated with the liver and adipose tissue. All membrane-localized enzymes are coloured dark green in the image. First, dihydroxyacetone phosphate (or glycerone phosphate) from glycolysis is used by the cytosolic enzyme glycerol-3-phosphate dehydrogenase [NAD(+)] to synthesize sn-glycerol 3-phosphate. Second, the mitochondrial outer membrane enzyme glycerol-3-phosphate acyltransferase esterifies an acyl-group to the sn-1 position of sn-glycerol 3-phosphate to form 1-acyl-sn-glycerol 3-phosphate (lysophosphatidic acid or LPA). The next three steps are localized to the endoplasmic reticulum membrane. The enzyme 1-acyl-sn-glycerol-3-phosphate acyltransferase converts LPA into phosphatidic acid (1,2-diacyl-sn-glycerol 3-phosphate) by esterifying an acyl-group to the sn-2 position of the glycerol backbone. Next, magnesium-dependent phosphatidate phosphatase catalyzes the conversion of phosphatidic acid into diacylglycerol. Last, the enzyme diacylglycerol O-acyltransferase synthesizes triacylglycerol from diacylglycerol and a fatty acyl-CoA.

## Proteins
Glycerol-3-phosphate acyltransferase 1, mitochondrial (GPAM, Q9HCL2); Glycerol-3-phosphate dehydrogenase [NAD(+)], cytoplasmic (GPD1, P21695); 1-acyl-sn-glycerol-3-phosphate acyltransferase alpha (AGPAT1, Q99943); Diacylglycerol O-acyltransferase 1 (DGAT1, O75907); Phosphatidate phosphatase LPIN1 (LPIN1, Q14693)

## Metabolites
Anteisopentacosanoyl-CoA; Coenzyme A; DG(i-19:0/a-25:0/0:0); Decanoyl-CoA; Dihydroxyacetone phosphate; Glycerol 3-phosphate; Hydrogen Ion; Isononadecanoyl-CoA; LPA(i-19:0/0:0); NAD; NADH; PA(i-19:0/a-25:0); Phosphate; TG(i-19:0/a-25:0/10:0); Water

## Steps
1. NADH + Dihydroxyacetone phosphate + Hydrogen Ion => NAD + Glycerol 3-phosphate; catalyst: Glycerol-3-phosphate dehydrogenase [NAD(+)], cytoplasmic (GPD1)
2. Isononadecanoyl-CoA + Glycerol 3-phosphate => Coenzyme A + LPA(i-19:0/0:0); catalyst: Glycerol-3-phosphate acyltransferase 1, mitochondrial (GPAM)
3. LPA(i-19:0/0:0) + Anteisopentacosanoyl-CoA => Coenzyme A + PA(i-19:0/a-25:0); catalyst: 1-acyl-sn-glycerol-3-phosphate acyltransferase alpha (AGPAT1)
4. PA(i-19:0/a-25:0) + Water => Phosphate + DG(i-19:0/a-25:0/0:0); catalyst: Phosphatidate phosphatase LPIN1 (LPIN1)
5. Decanoyl-CoA + DG(i-19:0/a-25:0/0:0) => Coenzyme A + TG(i-19:0/a-25:0/10:0); catalyst: Diacylglycerol O-acyltransferase 1 (DGAT1)

## Linked pathways
Glycolysis via Dihydroxyacetone phosphate

## References
PMID 18238778, PMID 21873652, PMID 16214399, PMID 8944226, PMID 24549054, PMID 7772607, PMID 14702039, PMID 17974005